Gut microbiome atlas model msp_0835: Starch and sucrose metabolism
Organism: Clostridiales bacterium 41 21 two genomes (metagenomic species pangenome msp_0835)
12 reactions.
The model file names no subsystems; reactions are grouped by the subsystem or pathway that their identifiers have in BiGG, VMH, KEGG or MetaCyc, so a group may be only a fragment of its pathway.

1. beta-D-Glucoside glucohydrolase, EC 3.2.1.21
   H2O + CELB -> 2 beta-D-Glucose  (cytosol)

2. 1,4-beta-D-Glucan glucohydrolase, EC 3.2.1.74, 3.2.1.21
   H2O + CELB -> 2 D-Glucose  (cytosol)

3. Amylomaltase (maltotriose), EC 2.4.1.25
   Maltose + Amylotriose <-> D-Glucose + Maltotetraose  (cytosol)

4. Amylomaltase (maltotetraose), EC 2.4.1.25
   Maltose + Maltotetraose <-> D-Glucose + Maltopentaose  (cytosol)

5. Amylomaltase (maltopentaose), EC 2.4.1.25
   Maltose + Maltopentaose <-> D-Glucose + Maltohexaose  (cytosol)

6. beta-D-Glucose 1-phosphate 1,6-phosphomutase, EC 5.4.2.6
   beta-D-Glucose 1-phosphate <-> beta-D-Glucose 6-phosphate  (cytosol)

7. 1,4-alpha-D-Glucan:orthophosphate alpha-D-glucosyltransferase, EC 2.4.1.1
   Phosphate + H+ + Starch <-> Glucose-1-phosphate + Amylose  (cytosol)

8. ATP:alpha-D-glucose-1-phosphate adenyltransferase, EC 2.7.7.27
   ATP + Glucose-1-phosphate <-> PPi + ADPglucose  (cytosol)

9. D-Glucoside glucohydrolase, EC 3.2.1.21
   H2O + D-Glucoside -> D-Glucose + ROH  (cytosol)

10. 1,4-alpha-D-Glucan maltohydrolase, EC 3.2.1.2
   Starch -> 4 D-Glucose + Maltose  (cytosol)

11. alpha-D-Glucoside glucohydrolase, EC 3.2.1.20
   H2O + Maltose -> 2 D-Glucose  (cytosol)

12. Protein-N(pai)-phosphohistidine:sugar N(pai)-phosphotransferase, EC 2.7.1.69
   H+ + Maltose + Protein N-pros-phosphohistidine -> maltose-6-phosphate + Protein histidine  (cytosol)